Organism: Bos taurus
Category: Metabolic

Summary:
A triglyceride (TG, triacylglycerol, TAG, or triacylglyceride) is an ester derived from glycerol and three fatty acids. Triglycerides are the main constituents of body fat in humans and other animals, as well as vegetable fat. They are also present in the blood to enable the bidirectional transference of adipose fat and blood glucose from the liver, and are a major component of human skin oils (Wikipedia). De novo biosynthesis of triglycerides is also known as the phosphatidic acid pathway, and it is mainly associated with the liver and adipose tissue. All membrane-localized enzymes are coloured dark green in the image. First, dihydroxyacetone phosphate (or glycerone phosphate) from glycolysis is used by the cytosolic enzyme glycerol-3-phosphate dehydrogenase [NAD(+)] to synthesize sn-glycerol 3-phosphate. Second, the mitochondrial outer membrane enzyme glycerol-3-phosphate acyltransferase esterifies an acyl-group to the sn-1 position of sn-glycerol 3-phosphate to form 1-acyl-sn-glycerol 3-phosphate (lysophosphatidic acid or LPA). The next three steps are localized to the endoplasmic reticulum membrane. The enzyme 1-acyl-sn-glycerol-3-phosphate acyltransferase converts LPA into phosphatidic acid (1,2-diacyl-sn-glycerol 3-phosphate) by esterifying an acyl-group to the sn-2 position of the glycerol backbone. Next, magnesium-dependent phosphatidate phosphatase catalyzes the conversion of phosphatidic acid into diacylglycerol. Last, the enzyme diacylglycerol O-acyltransferase synthesizes triacylglycerol from diacylglycerol and a fatty acyl-CoA.

Reactions and transport:
1. NADH + Dihydroxyacetone phosphate + Hydrogen Ion => NAD + Glycerol 3-phosphate; catalyst: Glycerol-3-phosphate dehydrogenase [NAD(+)], cytoplasmic (GPD1)
2. Decanoyl-CoA + Glycerol 3-phosphate => Coenzyme A + LPA(10:0/0:0); catalyst: Dihydroxyacetone phosphate acyltransferase (GNPAT)
3. Transport: LPA(10:0/0:0) [Mitochondrial Outer Membrane] => LPA(10:0/0:0) [Endoplasmic Reticulum Membrane]
4. Heptadecanoyl-CoA + LPA(10:0/0:0) => Coenzyme A + PA(10:0/17:0); catalyst: 1-acyl-sn-glycerol-3-phosphate acyltransferase alpha (AGPAT1)
5. PA(10:0/17:0) + Water => DG(10:0/17:0/0:0) + Phosphate; catalyst: Lipin 1 (LPIN1)
6. DG(10:0/17:0/0:0) + Isoeicosanoyl-CoA => Coenzyme A + TG(10:0/17:0/i-20:0); catalyst: Diacylglycerol O-acyltransferase 1 (DGAT1)

Linked pathways:
Glycolysis via Dihydroxyacetone phosphate

Proteins:
Glycerol-3-phosphate dehydrogenase [NAD(+)], cytoplasmic (GPD1, Q5EA88); Dihydroxyacetone phosphate acyltransferase (GNPAT, A4IF87); Lipin 1 (LPIN1, E1BPE8); Diacylglycerol O-acyltransferase 1 (DGAT1, Q8MK44); 1-acyl-sn-glycerol-3-phosphate acyltransferase alpha (AGPAT1, Q95JH2)

Metabolites:
Coenzyme A; DG(10:0/17:0/0:0); Decanoyl-CoA; Dihydroxyacetone phosphate; Glycerol 3-phosphate; Heptadecanoyl-CoA; Hydrogen Ion; Isoeicosanoyl-CoA; LPA(10:0/0:0); NAD; NADH; PA(10:0/17:0); Phosphate; TG(10:0/17:0/i-20:0); Water

Pathway: De Novo Triacylglycerol Biosynthesis TG(10:0/17:0/i-20:0) (SMP0108656, PW109698)